LPlantarum (Anna-cell/mimeco): glucosinolate biosynthesis from pentahomomethionine
Organism: an organism or community that the file does not name
7 reactions and 3 genes.

1. L-Cysteine hydrogen-sulfide-lyase (deaminating; pyruvate-forming) (rxn00566_c0), EC 4.4.1.1, 4.2.1.15
   H2O + L-Cysteine → H+ + Pyruvate + NH3 + H2S  (cytosol)
   Genes: WP_003643702.1 or WP_013355804.1 or WP_022638783.1
   KEGG R00782; MetaNetX MNXR96994

2. L-Cystine L-Cysteine-lyase (deaminating) (rxn01735_c0), EC 4.4.1.1, 4.2.1.15
   H2O + L-Cystine ⇌ Pyruvate + NH3 + Thiocysteine  (cytosol)
   Genes: WP_003643702.1 or WP_013355804.1 or WP_022638783.1
   KEGG R02408; MetaNetX MNXR96943

3. Cystathionine L-homocysteine-lyase (deaminating) (rxn00950_c0), EC 4.4.1.13, 4.4.1.6, 4.4.1.8
   H2O + Cystathionine → Pyruvate + NH3 + Homocysteine  (cytosol)
   Genes: WP_003643702.1 or WP_013355804.1 or WP_022638783.1

4. Selenocystathionine L-homocysteine-lyase (deaminating) (rxn03379_c0), EC 4.4.1.13, 4.4.1.6, 4.4.1.8
   H2O + Selenocystathionine → Pyruvate + NH3 + Selenohomocysteine  (cytosol)
   Genes: WP_003643702.1 or WP_013355804.1 or WP_022638783.1
   KEGG R04941; MetaNetX MNXR104316

5. S-Alkyl-L-cysteine alkylthiol-lyase (deaminating) (rxn06282_c0), EC 4.4.1.13, 4.4.1.6, 4.4.1.8
   H2O + H+ + S-Alkyl-L-cysteine → Pyruvate + NH3 + Alkyl thiol  (cytosol)
   Genes: WP_003643702.1 or WP_013355804.1 or WP_022638783.1
   KEGG R02953; MetaNetX MNXR107849

6. RS-CH2-CH(NH3+)COO- thiol-lyase (deaminating) (rxn06404_c0), EC 4.4.1.13, 4.4.1.6, 4.4.1.8
   H2O + H+ + S-Aryl-L-cysteine → Pyruvate + NH3 + RSH  (cytosol)
   Genes: WP_003643702.1 or WP_013355804.1 or WP_022638783.1
   KEGG R03528; MetaNetX MNXR108231

7. L-cystathionine L-homocysteine-lyase (deaminating; pyruvate-forming) (rxn15166_c0), EC 4.4.1.13, 4.4.1.6, 4.4.1.8
   H2O + (2R)-2-azaniumyl-4-{[(2R)-2-azaniumyl-2-carboxylatoethyl]sulfanyl}butanoate → Pyruvate + NH3 + Homocysteine  (cytosol)
   Genes: WP_003643702.1 or WP_013355804.1 or WP_022638783.1